One subsystem of 1235829.3 (emmamglass/PATHGENN), a genome-scale metabolic model of Streptococcus pyogenes A20: 5 reactions and 3 genes.
The model file names no subsystems; reactions are grouped by the subsystem or pathway that their identifiers have in BiGG, VMH, KEGG or MetaCyc, so a group may be only a fragment of its pathway.
The model names genes by KEGG entries, such as spz:M5005_Spy0039. These are probably homologs, not this organism's own genes.

1. 3,4-Dihydroxyphenylglycolaldehyde Reductase, EC 1.1.1.1
   3,4-Dihydroxymandelaldehyde + NADH + H+ <-> 3,4-Dihydroxyphenylethyleneglycol + NAD  (cytosol)
   Genes: spz:M5005_Spy0039 or std:SPPN_10495 or spy:SPy_0044

2. 4-Hydroxyphenylpyruvate:oxygen oxidoreductase (decarboxylating), EC 1.2.3.13
   2 p-hydroxyphenylpyruvate + O2 -> 2 4-Hydroxyphenylacetate + 2 CO2  (cytosol)

3. Homogentisate 1,2-dioxygenase, EC 1.13.11.5
   O2 + Homogentisate -> H+ + 4-Maleylacetoacetate  (cytosol)

4. 4-Maleylacetoacetate cis-trans-isomerase, EC 5.2.1.2
   4-Maleylacetoacetate <-> Fumarylacetoacetate  (cytosol)

5. 4-Fumarylacetoacetate Fumarylhydrolase, EC 3.7.1.2
   Fumarylacetoacetate + H2O -> H+ + Fumarate + Acetoacetate  (cytosol)

Subsystem: Tyrosine metabolism